A KEGG organism pathway
Organism: Buchnera aphidicola BCc (Prokaryotes > Bacteria > Enterobacteria > Buchnera) (part 2 of 2)
Projected from a reference pathway through KEGG orthologs, so not all of it need apply to this organism.

Reaction sequence 10 (genes listed for only part of it)
(4) (R)-2,3-Dihydroxy-3-methylbutanoate <=> 3-Methyl-2-oxobutanoic acid. (R)-2,3-Dihydroxy-3-methylbutanoate <=> 3-Methyl-2-oxobutanoic acid + H2O (R04441, EC 4.2.1.9). Catalysed by dihydroxy-acid dehydratase: ilvD (BCc_389).
(5) 3-Methyl-2-oxobutanoic acid <=> L-Valine. Reaction R01214. No gene is listed for this step.
(6) New starting compound: 2-Oxobutanoate <=> (S)-2-Aceto-2-hydroxybutanoate. Pyruvate + 2-Oxobutanoate <=> (S)-2-Aceto-2-hydroxybutanoate + CO2 (R08648, EC 2.2.1.6). Catalysed by acetolactate synthase I/II/III large subunit: ilvI; acetolactate synthase I/III small subunit: ilvH.
(7) (S)-2-Aceto-2-hydroxybutanoate <=> (R)-3-Hydroxy-3-methyl-2-oxopentanoate (R05069, EC 1.1.1.86). Catalysed by ketol-acid reductoisomerase: ilvC.
(8) (R)-3-Hydroxy-3-methyl-2-oxopentanoate => (R)-2,3-Dihydroxy-3-methylpentanoate. (R)-2,3-Dihydroxy-3-methylpentanoate + NADP+ <=> (R)-3-Hydroxy-3-methyl-2-oxopentanoate + NADPH + H+ (R05068, EC 1.1.1.86). Catalysed by ketol-acid reductoisomerase: ilvC.
(9) (R)-2,3-Dihydroxy-3-methylpentanoate <=> (S)-3-Methyl-2-oxopentanoic acid. (R)-2,3-Dihydroxy-3-methylpentanoate <=> (S)-3-Methyl-2-oxopentanoic acid + H2O (R05070, EC 4.2.1.9). Catalysed by dihydroxy-acid dehydratase: ilvD.
(10) (S)-3-Methyl-2-oxopentanoic acid <=> L-Isoleucine. Reaction R02199. No gene is listed for this step.

Reaction sequence 11 (genes listed for only part of it)
(1) L-Aspartate <=> 4-Phospho-L-aspartate. Reaction R00480 (thrA), as in step 1 of reaction sequence 6.
(2) 4-Phospho-L-aspartate <=> L-Aspartate 4-semialdehyde. Reaction R02291 (asd), as in step 2 of reaction sequence 6.
(3) L-Aspartate 4-semialdehyde <=> (2S,4S)-4-Hydroxy-2,3,4,5-tetrahydrodipicolinate. L-Aspartate 4-semialdehyde + Pyruvate <=> (2S,4S)-4-Hydroxy-2,3,4,5-tetrahydrodipicolinate + H2O (R10147, EC 4.3.3.7). Catalysed by 4-hydroxy-tetrahydrodipicolinate synthase: dapA (BCc_060).
(4) (2S,4S)-4-Hydroxy-2,3,4,5-tetrahydrodipicolinate <=> 2,3,4,5-Tetrahydrodipicolinate. 2,3,4,5-Tetrahydrodipicolinate + NAD+ + H2O <=> (2S,4S)-4-Hydroxy-2,3,4,5-tetrahydrodipicolinate + NADH + H+ (R04198, EC 1.17.1.8). Catalysed by 4-hydroxy-tetrahydrodipicolinate reductase: dapB (BCc_092). Alternatively: 2,3,4,5-Tetrahydrodipicolinate + NADP+ + H2O <=> (2S,4S)-4-Hydroxy-2,3,4,5-tetrahydrodipicolinate + NADPH + H+ (R04199, EC 1.17.1.8). Catalysed by 4-hydroxy-tetrahydrodipicolinate reductase: dapB.
(5) 2,3,4,5-Tetrahydrodipicolinate <=> N-Succinyl-2-L-amino-6-oxoheptanedioate. Succinyl-CoA + 2,3,4,5-Tetrahydrodipicolinate + H2O <=> CoA + N-Succinyl-2-L-amino-6-oxoheptanedioate (R04365, EC 2.3.1.117). Catalysed by 2,3,4,5-tetrahydropyridine-2,6-dicarboxylate N-succinyltransferase: dapD (BCc_140).
(6) N-Succinyl-2-L-amino-6-oxoheptanedioate <=> N-Succinyl-LL-2,6-diaminoheptanedioate. Reaction R04475. No gene is listed for this step.
(7) N-Succinyl-LL-2,6-diaminoheptanedioate <=> LL-2,6-Diaminoheptanedioate. N-Succinyl-LL-2,6-diaminoheptanedioate + H2O <=> Succinate + LL-2,6-Diaminoheptanedioate (R02734, EC 3.5.1.18). Catalysed by succinyl-diaminopimelate desuccinylase: dapE (BCc_059).
(8) LL-2,6-Diaminoheptanedioate <=> meso-2,6-Diaminoheptanedioate (R02735, EC 5.1.1.7). Catalysed by diaminopimelate epimerase: dapF (BCc_380).
(9) meso-2,6-Diaminoheptanedioate <=> L-Lysine. meso-2,6-Diaminoheptanedioate <=> L-Lysine + CO2 (R00451, EC 4.1.1.20). Catalysed by diaminopimelate decarboxylase: lysA (BCc_271).

Reaction sequence 12 (genes listed for only part of it)
(1) Malonyl-[acyl-carrier protein] <=> Malonyl-[acp] methyl ester. Reaction R09543. No gene is listed for this step.
(2) Malonyl-[acp] methyl ester <=> 3-Ketoglutaryl-[acp] methyl ester. Malonyl-[acp] methyl ester + Malonyl-[acyl-carrier protein] <=> 3-Ketoglutaryl-[acp] methyl ester + CO2 + Acyl-carrier protein (R10115, EC 2.3.1.41). Catalysed by 3-oxoacyl-[acyl-carrier-protein] synthase I: fabB.
(3) 3-Ketoglutaryl-[acp] methyl ester <=> 3-Hydroxyglutaryl-[acp] methyl ester. 3-Ketoglutaryl-[acp] methyl ester + NADPH + H+ <=> 3-Hydroxyglutaryl-[acp] methyl ester + NADP+ (R10116, EC 1.1.1.100). Catalysed by 3-oxoacyl-[acyl-carrier protein] reductase: fabG.
(4) 3-Hydroxyglutaryl-[acp] methyl ester <=> Enoylglutaryl-[acp] methyl ester. 3-Hydroxyglutaryl-[acp] methyl ester <=> Enoylglutaryl-[acp] methyl ester + H2O (R10117, EC 4.2.1.59). Catalysed by 3-hydroxyacyl-[acyl-carrier-protein] dehydratase: fabZ.
(5) Enoylglutaryl-[acp] methyl ester <=> Glutaryl-[acp] methyl ester. Enoylglutaryl-[acp] methyl ester + NADPH + H+ <=> Glutaryl-[acp] methyl ester + NADP+ (R10118, EC 1.3.1.10). Catalysed by enoyl-[acyl-carrier protein] reductase I: fabI.
(6) Glutaryl-[acp] methyl ester <=> 3-Ketopimeloyl-[acp] methyl ester. Glutaryl-[acp] methyl ester + Malonyl-[acyl-carrier protein] <=> 3-Ketopimeloyl-[acp] methyl ester + CO2 + Acyl-carrier protein (R10119, EC 2.3.1.41). Catalysed by 3-oxoacyl-[acyl-carrier-protein] synthase I: fabB.
(7) 3-Ketopimeloyl-[acp] methyl ester <=> 3-Hydroxypimeloyl-[acp] methyl ester. 3-Ketopimeloyl-[acp] methyl ester + NADPH + H+ <=> 3-Hydroxypimeloyl-[acp] methyl ester + NADP+ (R10120, EC 1.1.1.100). Catalysed by 3-oxoacyl-[acyl-carrier protein] reductase: fabG.
(8) 3-Hydroxypimeloyl-[acp] methyl ester <=> Enoylpimeloyl-[acp] methyl ester. 3-Hydroxypimeloyl-[acp] methyl ester <=> Enoylpimeloyl-[acp] methyl ester + H2O (R10121, EC 4.2.1.59). Catalysed by 3-hydroxyacyl-[acyl-carrier-protein] dehydratase: fabZ.
(9) Enoylpimeloyl-[acp] methyl ester <=> Pimeloyl-[acyl-carrier protein] methyl ester. Enoylpimeloyl-[acp] methyl ester + NADPH + H+ <=> Pimeloyl-[acyl-carrier protein] methyl ester + NADP+ (R10122, EC 1.3.1.10). Catalysed by enoyl-[acyl-carrier protein] reductase I: fabI.
(10) Pimeloyl-[acyl-carrier protein] methyl ester <=> Pimeloyl-[acyl-carrier protein]. Pimeloyl-[acyl-carrier protein] methyl ester + H2O <=> Pimeloyl-[acyl-carrier protein] + Methanol (R09725, EC 3.1.1.85). Catalysed by pimeloyl-[acyl-carrier protein] methyl ester esterase: bioH (BCc_356).

Reaction sequence 13 (genes listed for only part of it)
(1) Tetrahydrofolate <=> 5,10-Methylenetetrahydrofolate. 5,10-Methylenetetrahydrofolate + Glycine + H2O <=> Tetrahydrofolate + L-Serine (R00945, EC 2.1.2.1). Catalysed by glycine hydroxymethyltransferase: glyA (BCc_178).
(2) 5,10-Methylenetetrahydrofolate <=> 5,10-Methenyltetrahydrofolate. 5,10-Methylenetetrahydrofolate + NADP+ <=> 5,10-Methenyltetrahydrofolate + NADPH (R01220, EC 1.5.1.5). Catalysed by methylenetetrahydrofolate dehydrogenase (NADP+) / methenyltetrahydrofolate cyclohydrolase: folD (BCc_305).
(3) 5,10-Methenyltetrahydrofolate <=> 10-Formyltetrahydrofolate. 5,10-Methenyltetrahydrofolate + H2O <=> 10-Formyltetrahydrofolate + H+ (R01655, EC 3.5.4.9). Catalysed by methylenetetrahydrofolate dehydrogenase (NADP+) / methenyltetrahydrofolate cyclohydrolase: folD.
(4) 10-Formyltetrahydrofolate <=> Tetrahydrofolate. Reaction R00943. No gene is listed for this step.

Reaction sequence 14 (genes listed for only part of it)
(1) 3-Methyl-2-oxobutanoic acid + Acetyl-CoA <=> alpha-Isopropylmalate. alpha-Isopropylmalate + CoA <=> Acetyl-CoA + 3-Methyl-2-oxobutanoic acid + H2O (R01213, EC 2.3.3.13). Catalysed by 2-isopropylmalate synthase: leuA.
(2) alpha-Isopropylmalate => (2R,3S)-3-Isopropylmalate. alpha-Isopropylmalate <=> 2-Isopropylmaleate + H2O (R03968, EC 4.2.1.33). Catalysed by 3-isopropylmalate/(R)-2-methylmalate dehydratase large subunit: leuC; 3-isopropylmalate/(R)-2-methylmalate dehydratase small subunit: leuD. Then: (2R,3S)-3-Isopropylmalate <=> 2-Isopropylmaleate + H2O (R04001, EC 4.2.1.33). Catalysed by 3-isopropylmalate/(R)-2-methylmalate dehydratase large subunit: leuC; 3-isopropylmalate/(R)-2-methylmalate dehydratase small subunit: leuD.
(3) (2R,3S)-3-Isopropylmalate <=> 4-Methyl-2-oxopentanoate. Reaction R04426 then R01652. No gene is listed for this step.

Further reactions
* Malonyl-CoA + Acyl-carrier protein <=> Malonyl-[acyl-carrier protein]. Malonyl-CoA + Acyl-carrier protein <=> CoA + Malonyl-[acyl-carrier protein] (R01626, EC 2.3.1.39). Catalysed by [acyl-carrier-protein] S-malonyltransferase: fabD (BCc_216).
* D-Fructose 6-phosphate <=> D-Fructose 1,6-bisphosphate. ATP + D-Fructose 6-phosphate <=> ADP + D-Fructose 1,6-bisphosphate (R00756, EC 2.7.1.11). Catalysed by 6-phosphofructokinase 1: pfkA (BCc_187).
* L-Glutamate <=> L-Glutamyl-tRNA(Glu). tRNA(Glu) + L-Glutamate + ATP <=> L-Glutamyl-tRNA(Glu) + Diphosphate + AMP (R05578, EC 6.1.1.17). Catalysed by glutamyl-tRNA synthetase: gltX (BCc_042).
* Glycine <=> Ammonia. Glycine + Tetrahydrofolate + NAD+ <=> 5,10-Methylenetetrahydrofolate + Ammonia + CO2 + NADH + H+ (R01221, EC 1.4.1.27). Catalysed by dihydrolipoyl dehydrogenase: lpdA (BCc_133).
* L-Homocysteine <=> L-Methionine. 5-Methyltetrahydropteroyltri-L-glutamate + L-Homocysteine <=> Tetrahydropteroyltri-L-glutamate + L-Methionine (R04405, EC 2.1.1.14). Catalysed by 5-methyltetrahydropteroyltriglutamate--homocysteine methyltransferase: metE (BCc_017).
* Enzyme N6-(dihydrolipoyl)lysine <=> Enzyme N6-(lipoyl)lysine. Enzyme N6-(dihydrolipoyl)lysine + NAD+ <=> Enzyme N6-(lipoyl)lysine + NADH + H+ (R07618, EC 1.8.1.4). Catalysed by dihydrolipoyl dehydrogenase: lpdA.
* N-Acetyl-L-glutamate <=> N-Acetyl-L-glutamate 5-phosphate. ATP + N-Acetyl-L-glutamate <=> ADP + N-Acetyl-L-glutamate 5-phosphate (R02649, EC 2.7.2.8). Catalysed by acetylglutamate kinase: argB (BCc_031).
* Anthraniloyl-CoA <=> 2-Methylquinolin-4-ol. Anthraniloyl-CoA + 2 Malonyl-CoA <=> 2-Methylquinolin-4-ol + 3 CO2 + 3 CoA (R12049, EC 2.3.1.-). Catalysed by acyl carrier protein: acpP (BCc_218).
* Acetate <=> Acetyl phosphate. ATP + Acetate <=> ADP + Acetyl phosphate (R00315, EC 2.7.2.1). Catalysed by acetate kinase: ackA (BCc_114).
* 5,10-Methylenetetrahydrofolate <=> 5-Methyltetrahydrofolate. 5-Methyltetrahydrofolate + NAD+ <=> 5,10-Methylenetetrahydrofolate + NADH + H+ (R07168, EC 1.5.1.54). Catalysed by methylenetetrahydrofolate reductase (NADH): metF (BCc_030).
* 2-Oxo-3-hydroxy-4-phosphobutanoate <=> O-Phospho-4-hydroxy-L-threonine. O-Phospho-4-hydroxy-L-threonine + 2-Oxoglutarate <=> 2-Oxo-3-hydroxy-4-phosphobutanoate + L-Glutamate (R05085, EC 2.6.1.52). Catalysed by phosphoserine aminotransferase: serC (BCc_192).
* L-Glutamine <=> Carbamoyl phosphate. 2 ATP + L-Glutamine + HCO3- + H2O <=> 2 ADP + Orthophosphate + L-Glutamate + Carbamoyl phosphate (R00575, EC 6.3.5.5). Catalysed by carbamoyl-phosphate synthase large subunit: carB (BCc_090); carbamoyl-phosphate synthase small subunit: carA (BCc_091).
* dUTP <=> dUMP. dUTP + H2O <=> dUMP + Diphosphate (R02100, EC 3.6.1.23). Catalysed by dUTP diphosphatase: dut (BCc_367).
* L-Tyrosine <=> 3-(4-Hydroxyphenyl)pyruvate. L-Tyrosine + 2-Oxoglutarate <=> 3-(4-Hydroxyphenyl)pyruvate + L-Glutamate (R00734, EC 2.6.1.9). Catalysed by histidinol-phosphate aminotransferase: hisC.
* AMP <=> ADP. ATP + AMP <=> 2 ADP (R00127, EC 2.7.4.3). Catalysed by adenylate kinase: adk (BCc_303).
* UMP <=> UDP. ATP + UMP <=> ADP + UDP (R00158, EC 2.7.4.22). Catalysed by uridylate kinase: pyrH (BCc_144).
* 1D-myo-Inositol 3-phosphate <=> myo-Inositol. 1D-myo-Inositol 3-phosphate + H2O <=> myo-Inositol + Orthophosphate (R01187, EC 3.1.3.25). Catalysed by myo-inositol-1(or 4)-monophosphatase: suhB (BCc_175).
* (R)-2-Methylmalate <=> 2-Methylmaleate. (R)-2-Methylmalate <=> 2-Methylmaleate + H2O (R03896, EC 4.2.1.35). Catalysed by 3-isopropylmalate/(R)-2-methylmalate dehydratase large subunit: leuC; 3-isopropylmalate/(R)-2-methylmalate dehydratase small subunit: leuD.
* 2-Methylmaleate <=> D-erythro-3-Methylmalate. 2-Methylmaleate + H2O <=> D-erythro-3-Methylmalate (R03898, EC 4.2.1.35). Catalysed by 3-isopropylmalate/(R)-2-methylmalate dehydratase large subunit: leuC; 3-isopropylmalate/(R)-2-methylmalate dehydratase small subunit: leuD.
* Dihydrolipoylprotein <=> Lipoylprotein. Dihydrolipoylprotein + NAD+ <=> Lipoylprotein + NADH + H+ (R03815, EC 1.8.1.4). Catalysed by dihydrolipoyl dehydrogenase: lpdA.
* 3-Phosphonooxypyruvate <=> O-Phospho-L-serine. O-Phospho-L-serine + 2-Oxoglutarate <=> 3-Phosphonooxypyruvate + L-Glutamate (R04173, EC 2.6.1.52). Catalysed by phosphoserine aminotransferase: serC.
* Chorismate <=> Prephenate (R01715, EC 5.4.99.5). Catalysed by chorismate mutase / prephenate dehydratase: pheA (BCc_244).
* Prephenate <=> Phenylpyruvate. Prephenate <=> Phenylpyruvate + H2O + CO2 (R01373, EC 4.2.1.51). Catalysed by chorismate mutase / prephenate dehydratase: pheA.
* Phenylpyruvate <=> L-Phenylalanine. L-Phenylalanine + 2-Oxoglutarate <=> Phenylpyruvate + L-Glutamate (R00694, EC 2.6.1.9). Catalysed by histidinol-phosphate aminotransferase: hisC.
* L-Arogenate <=> L-Phenylalanine. L-Arogenate <=> L-Phenylalanine + H2O + CO2 (R00691, EC 4.2.1.51). Catalysed by chorismate mutase / prephenate dehydratase: pheA.
* Ubiquinone + NADH + H+ => Ubiquinol + NAD+. Ubiquinone + NADH + H+ + 4 H+ <=> Ubiquinol + NAD+ + 4 H+ (R11945, EC 7.1.1.2). Catalysed by NADH-quinone oxidoreductase subunit A: nuoA (BCc_097); NADH-quinone oxidoreductase subunit B: nuoB (BCc_098); NADH-quinone oxidoreductase subunit E: nuoE (BCc_100); NADH-quinone oxidoreductase subunit F: nuoF (BCc_101); NADH-quinone oxidoreductase subunit G: nuoG (BCc_102); NADH-quinone oxidoreductase subunit H: nuoH (BCc_103); NADH-quinone oxidoreductase subunit I: nuoI (BCc_104); NADH-quinone oxidoreductase subunit J: nuoJ (BCc_105); NADH-quinone oxidoreductase subunit K: nuoK (BCc_106); NADH-quinone oxidoreductase subunit L: nuoL (BCc_107); NADH-quinone oxidoreductase subunit M: nuoM (BCc_108); NADH-quinone oxidoreductase subunit N: nuoN (BCc_109); NADH-quinone oxidoreductase subunit C/D: nuoCD (BCc_099).
* D-Ribose 5-phosphate <=> 5-Phospho-alpha-D-ribose 1-diphosphate. ATP + D-Ribose 5-phosphate <=> AMP + 5-Phospho-alpha-D-ribose 1-diphosphate (R01049, EC 2.7.6.1). Catalysed by ribose-phosphate pyrophosphokinase: prsA (BCc_110).
* 2-Oxoadipate <=> Glutaryl-CoA. 2-Oxoadipate + CoA + NAD+ <=> Glutaryl-CoA + CO2 + NADH + H+ (R01933, EC 1.2.1.-). Catalysed by dihydrolipoyl dehydrogenase: lpdA; 2-oxoglutarate dehydrogenase E2 component (dihydrolipoamide succinyltransferase): sucB (BCc_185).
* Malonyl-[acyl-carrier protein] + Hexadecanoyl-[acp] <=> 3-Oxostearoyl-[acp]. Hexadecanoyl-[acp] + Malonyl-[acyl-carrier protein] <=> 3-Oxostearoyl-[acp] + Acyl-carrier protein + CO2 (R07762, EC 2.3.1.41). Catalysed by 3-oxoacyl-[acyl-carrier-protein] synthase I: fabB.
* 3-Oxostearoyl-[acp] <=> (3R)-3-Hydroxyoctadecanoyl-[acyl-carrier protein]. 3-Oxostearoyl-[acp] + NADPH + H+ <=> (3R)-3-Hydroxyoctadecanoyl-[acyl-carrier protein] + NADP+ (R07763, EC 1.1.1.100). Catalysed by 3-oxoacyl-[acyl-carrier protein] reductase: fabG.
* (3R)-3-Hydroxyoctadecanoyl-[acyl-carrier protein] <=> (2E)-Octadecenoyl-[acp]. (3R)-3-Hydroxyoctadecanoyl-[acyl-carrier protein] <=> (2E)-Octadecenoyl-[acp] + H2O (R07764, EC 2.3.1.-, 4.2.1.-). Catalysed by 3-hydroxyacyl-[acyl-carrier-protein] dehydratase: fabZ.
* (2E)-Octadecenoyl-[acp] <=> Octadecanoyl-[acyl-carrier protein]. (2E)-Octadecenoyl-[acp] + NADH + H+ <=> Octadecanoyl-[acyl-carrier protein] + NAD+ (R07765, EC 1.3.1.9). Catalysed by enoyl-[acyl-carrier protein] reductase I: fabI.
* CoA <=> Acyl-carrier protein. CoA + Apo-[acyl-carrier protein] <=> Adenosine 3',5'-bisphosphate + Acyl-carrier protein (R01625, EC 2.7.8.7). Catalysed by holo-[acyl-carrier protein] synthase: acpS (BCc_161).
* L-Glutamate <=> L-Glutamine. L-Glutamine + H2O <=> L-Glutamate + Ammonia (R00256, EC 6.3.5.5). Catalysed by carbamoyl-phosphate synthase large subunit: carB; carbamoyl-phosphate synthase small subunit: carA.
* Pyruvate <=> Acetyl-CoA. Pyruvate + CoA + NAD+ <=> Acetyl-CoA + CO2 + NADH + H+ (R00209, EC 1.2.1.104). Catalysed by pyruvate dehydrogenase E1 component: aceE (BCc_131); dihydrolipoyl dehydrogenase: lpdA; pyruvate dehydrogenase E2 component (dihydrolipoyllysine-residue acetyltransferase): aceF (BCc_132).
* L-Cysteine + [Enzyme]-cysteine <=> [Enzyme]-S-sulfanylcysteine. [Enzyme]-cysteine + L-Cysteine <=> [Enzyme]-S-sulfanylcysteine + L-Alanine (R07460, EC 2.8.1.7). Catalysed by cysteine desulfurase: iscS (BCc_391).
* Phosphoenolpyruvate <=> Pyruvate. Nucleoside triphosphate + Pyruvate <=> NDP + Phosphoenolpyruvate (R02320, EC 2.7.1.40). Catalysed by pyruvate kinase: pykA.
* 2-Oxoglutarate <=> Succinyl-CoA. 2-Oxoglutarate + CoA + NAD+ <=> Succinyl-CoA + CO2 + NADH + H+ (R08549, EC 1.2.1.105). Catalysed by 2-oxoglutarate dehydrogenase E1 component: sucA (BCc_184); dihydrolipoyl dehydrogenase: lpdA; 2-oxoglutarate dehydrogenase E2 component (dihydrolipoamide succinyltransferase): sucB.
* GDP <=> GTP. GTP + Pyruvate <=> GDP + Phosphoenolpyruvate (R00430, EC 2.7.1.40). Catalysed by pyruvate kinase: pykA.
* Tetrahydrofolate <=> 10-Formyltetrahydrofolate. L-Methionyl-tRNA + 10-Formyltetrahydrofolate <=> Tetrahydrofolate + N-Formylmethionyl-tRNA (R03940, EC 2.1.2.9). Catalysed by methionyl-tRNA formyltransferase: fmt (BCc_314).
* dATP <=> dADP. dATP + Pyruvate <=> dADP + Phosphoenolpyruvate (R01138, EC 2.7.1.40). Catalysed by pyruvate kinase: pykA.
* dADP <=> dAMP. ATP + dAMP <=> ADP + dADP (R01547, EC 2.7.4.3). Catalysed by adenylate kinase: adk.
* Dimethylallyl diphosphate <=> tRNA containing 6-isopentenyladenosine. Dimethylallyl diphosphate + tRNA adenine <=> Diphosphate + tRNA containing 6-isopentenyladenosine (R01122, EC 2.5.1.75). Catalysed by tRNA dimethylallyltransferase: miaA (BCc_371).
* D-Fructose 1-phosphate <=> Glycerone phosphate. D-Fructose 1-phosphate <=> Glycerone phosphate + D-Glyceraldehyde (R02568, EC 4.1.2.13). Catalysed by fructose-bisphosphate aldolase, class II: fba.
* L-Serine <=> 5,10-Methylenetetrahydromethanopterin. L-Serine + 5,6,7,8-Tetrahydromethanopterin <=> 5,10-Methylenetetrahydromethanopterin + Glycine + H2O (R09099, EC 2.1.2.1). Catalysed by glycine hydroxymethyltransferase: glyA.
* Heme <=> Heme O. Heme + H2O + trans,trans-Farnesyl diphosphate <=> Heme O + Diphosphate (R07411, EC 2.5.1.141). Catalysed by heme o synthase: cyoE (BCc_287).
* Thiamin diphosphate <=> Thiamin triphosphate. Thiamin diphosphate + ADP <=> Thiamin triphosphate + AMP (R11319, EC 2.7.4.3). Catalysed by adenylate kinase: adk.
* Inositol 1-phosphate <=> myo-Inositol. Inositol 1-phosphate + H2O <=> myo-Inositol + Orthophosphate (R01185, EC 3.1.3.25). Catalysed by myo-inositol-1(or 4)-monophosphatase: suhB.
* Links Ubiquinol and Ubiquinone. 2 Ubiquinol + Oxygen + 8 H+ <=> 2 Ubiquinone + 2 H2O + 8 H+ (R11335, EC 7.1.1.3). Catalysed by cytochrome o ubiquinol oxidase subunit II: cyoA (BCc_291); cytochrome o ubiquinol oxidase subunit I: cyoB (BCc_290).
* dGDP <=> dGTP. dGTP + Pyruvate <=> dGDP + Phosphoenolpyruvate (R01858, EC 2.7.1.40). Catalysed by pyruvate kinase: pykA.
* Propanoate <=> Propanoyl phosphate. ATP + Propanoate <=> ADP + Propanoyl phosphate (R01353, EC 2.7.2.1). Catalysed by acetate kinase: ackA.
* D-Tagatose 6-phosphate <=> D-Tagatose 1,6-bisphosphate. D-Tagatose 6-phosphate + ATP <=> D-Tagatose 1,6-bisphosphate + ADP (R03236, EC 2.7.1.11). Catalysed by 6-phosphofructokinase 1: pfkA.
* D-Tagatose 6-phosphate <=> D-Tagatose 1,6-bisphosphate. CTP + D-Tagatose 6-phosphate <=> CDP + D-Tagatose 1,6-bisphosphate (R03237, EC 2.7.1.11). Catalysed by 6-phosphofructokinase 1: pfkA.
* D-Tagatose 6-phosphate <=> D-Tagatose 1,6-bisphosphate. UTP + D-Tagatose 6-phosphate <=> UDP + D-Tagatose 1,6-bisphosphate (R03238, EC 2.7.1.11). Catalysed by 6-phosphofructokinase 1: pfkA.
* D-Tagatose 6-phosphate <=> D-Tagatose 1,6-bisphosphate. ITP + D-Tagatose 6-phosphate <=> IDP + D-Tagatose 1,6-bisphosphate (R03239, EC 2.7.1.11). Catalysed by 6-phosphofructokinase 1: pfkA.
* myo-Inositol 4-phosphate <=> myo-Inositol. myo-Inositol 4-phosphate + H2O <=> myo-Inositol + Orthophosphate (R01186, EC 3.1.3.25). Catalysed by myo-inositol-1(or 4)-monophosphatase: suhB.
* D-Glucose 6-phosphate <=> D-Fructose 6-phosphate (R00771, EC 5.3.1.9). Catalysed by glucose-6-phosphate isomerase: pgi.
* Acyl-[acyl-carrier protein] <=> trans-2,3-Dehydroacyl-[acyl-carrier protein]. Acyl-[acyl-carrier protein] + NADP+ <=> trans-2,3-Dehydroacyl-[acyl-carrier protein] + NADPH + H+ (R01404, EC 1.3.1.10). Catalysed by enoyl-[acyl-carrier protein] reductase I: fabI.
* beta-D-Fructose 6-phosphate <=> alpha-D-Glucose 6-phosphate. alpha-D-Glucose 6-phosphate <=> beta-D-Fructose 6-phosphate (R02740, EC 5.3.1.9). Catalysed by glucose-6-phosphate isomerase: pgi.
* 3-Oxoacyl-[acyl-carrier protein] <=> (3R)-3-Hydroxyacyl-[acyl-carrier protein]. (3R)-3-Hydroxyacyl-[acyl-carrier protein] + NADP+ <=> 3-Oxoacyl-[acyl-carrier protein] + NADPH + H+ (R02767, EC 1.1.1.100). Catalysed by 3-oxoacyl-[acyl-carrier protein] reductase: fabG.
* (3R)-3-Hydroxyacyl-[acyl-carrier protein] <=> trans-2,3-Dehydroacyl-[acyl-carrier protein]. (3R)-3-Hydroxyacyl-[acyl-carrier protein] <=> trans-2,3-Dehydroacyl-[acyl-carrier protein] + H2O (R10208, EC 4.2.1.59). Catalysed by 3-hydroxyacyl-[acyl-carrier-protein] dehydratase: fabZ.
* Carbamate <=> Carbamoyl phosphate. ATP + Carbamate <=> ADP + Carbamoyl phosphate (R01395, EC 6.3.5.5). Catalysed by carbamoyl-phosphate synthase large subunit: carB; carbamoyl-phosphate synthase small subunit: carA.
* Glutaminyl-tRNA <=> L-Glutamine. ATP + L-Glutamine + tRNA(Gln) <=> AMP + Diphosphate + Glutaminyl-tRNA (R03652, EC 6.1.1.18). Catalysed by glutaminyl-tRNA synthetase: glnS (BCc_263).
* Selenohomocysteine <=> L-Selenomethionine. Selenohomocysteine + 5-Methyltetrahydropteroyltri-L-glutamate <=> L-Selenomethionine + Tetrahydropteroyltri-L-glutamate (R09365, EC 2.1.1.14). Catalysed by 5-methyltetrahydropteroyltriglutamate--homocysteine methyltransferase: metE.
* L-Selenomethionine <=> Selenomethionyl-tRNA(Met). ATP + L-Selenomethionine + tRNA(Met) <=> AMP + Diphosphate + Selenomethionyl-tRNA(Met) (R04773, EC 6.1.1.10). Catalysed by methionyl-tRNA synthetase: metG (BCc_072).
* Acyl-[acyl-carrier protein] + Malonyl-[acyl-carrier protein] <=> 3-Oxoacyl-[acyl-carrier protein] + CO2 + Acyl-carrier protein (R02768, EC 2.3.1.41). Catalysed by 3-oxoacyl-[acyl-carrier-protein] synthase I: fabB.

Other genes on the map
* cyoC (BCc_289): cytochrome o ubiquinol oxidase subunit III [K02299]
* cyoD (BCc_288): cytochrome o ubiquinol oxidase operon protein [K02300]

The pathway described above: Metabolic pathways - Buchnera aphidicola BCc
KEGG pathway bcc01100

Modules complete in this genome
* Shikimate pathway, phosphoenolpyruvate + erythrose-4P => chorismate (M00022)
* Histidine biosynthesis, PRPP => histidine (M00026)
* NADH:quinone oxidoreductase, prokaryotes (M00144)
* Glycolysis, core module involving three-carbon compounds (M00002)
* Pentose phosphate pathway (Pentose phosphate cycle) (M00004)
* PRPP biosynthesis, ribose-5P => PRPP (M00005)
* Pentose phosphate pathway, oxidative phase, glucose-6P => ribulose-5P (M00006)
* Pentose phosphate pathway, non-oxidative phase, fructose-6P => ribose-5P (M00007)
* Threonine biosynthesis, aspartate => homoserine => threonine (M00018)
* Cytochrome o ubiquinol oxidase (M00417)
* Fatty acid biosynthesis, elongation (M00083)
* Pyruvate oxidation, pyruvate => acetyl-CoA (M00307)
* Arginine biosynthesis, ornithine => arginine (M00844)
* Lipoic acid biosynthesis, plants and bacteria, octanoyl-ACP => dihydrolipoyl-E2/H (M00881)
